16bestgem Thalassiosira pseudonana: glyoxylate cycle
Organism: Thalassiosira pseudonana
4 reactions and 11 genes.

reaction | equation | compartment | EC | gene rule | PMID
ISOCIT-CLEAV-RXN: isocitrate lyase | D-threo-isocitrate <=> glyoxylate + succinate | cytosol | - | (THAPS_35523) or (THAPSDRAFT_262553) or (THAPSDRAFT_26293) or (THAPSDRAFT_35022) | -
MALSYN-RXN: probable malate synthase | acetyl-CoA + H2O + glyoxylate => H+ + (S)-malate + CoA | cytosol | - | THAPSDRAFT_26293 | -
MALATE-DEH-RXN: cytosolic malate dehydrogenase | (S)-malate + NAD+ <=> oxaloacetate + NADH + H+ | cytosol | - | (THAPS_41425) or (THAPS_6835) or (THAPSDRAFT_19541) or (THAPSDRAFT_20726) or (THAPSDRAFT_25953) | -
CITSYN-RXN: precursor of synthase | acetyl-CoA + H2O + oxaloacetate => citrate + CoA + H+ | cytosol | - | (THAPSDRAFT_22362) or (THAPSDRAFT_11411) | -